A KEGG organism pathway
Organism: Nautilia sp. PV-1 (Prokaryotes > Bacteria > Campylobacterota > Nautilia)
The steps and any description are KEGG's general ones. This genome's genes are matched to them by orthology.

[Reaction sequence 1]
(1) ADP => dADP. dADP + Thioredoxin disulfide + H2O <=> Thioredoxin + ADP (R02017, EC 1.17.4.1). Catalysed by ribonucleoside-diphosphate reductase alpha chain: C3L23_02040; ribonucleoside-diphosphate reductase beta chain: C3L23_02050.
(2) dADP <=> dATP. ATP + dADP <=> ADP + dATP (R01137, EC 2.7.4.6). Catalysed by nucleoside-diphosphate kinase: C3L23_02250.
(3) New starting compound: GDP => dGDP. dGDP + Thioredoxin disulfide + H2O <=> GDP + Thioredoxin (R02019, EC 1.17.4.1). Catalysed by ribonucleoside-diphosphate reductase alpha chain: C3L23_02040; ribonucleoside-diphosphate reductase beta chain: C3L23_02050.
(4) dGDP <=> dGTP. ATP + dGDP <=> ADP + dGTP (R01857, EC 2.7.4.6). Catalysed by nucleoside-diphosphate kinase: C3L23_02250.
(5) New starting compound: CDP => dCDP. dCDP + Thioredoxin disulfide + H2O <=> Thioredoxin + CDP (R02024, EC 1.17.4.1). Catalysed by ribonucleoside-diphosphate reductase alpha chain: C3L23_02040; ribonucleoside-diphosphate reductase beta chain: C3L23_02050.
(6) dCDP <=> dCTP. ATP + dCDP <=> ADP + dCTP (R02326, EC 2.7.4.6). Catalysed by nucleoside-diphosphate kinase: C3L23_02250.
(7) New starting compound: UDP <=> dUDP. dUDP + Thioredoxin disulfide + H2O <=> Thioredoxin + UDP (R02018, EC 1.17.4.1). Catalysed by ribonucleoside-diphosphate reductase alpha chain: C3L23_02040; ribonucleoside-diphosphate reductase beta chain: C3L23_02050.
(8) dUDP <=> dUTP. ATP + dUDP <=> ADP + dUTP (R02331, EC 2.7.4.6). Catalysed by nucleoside-diphosphate kinase: C3L23_02250.

[Reaction sequence 2]
(1) IMP => Xanthosine 5'-phosphate. IMP + NAD+ + H2O <=> Xanthosine 5'-phosphate + NADH + H+ (R01130, EC 1.1.1.205). Catalysed by IMP dehydrogenase: C3L23_03630.
(2) Xanthosine 5'-phosphate => GMP. ATP + Xanthosine 5'-phosphate + Ammonia <=> AMP + Diphosphate + GMP (R01230, EC 6.3.5.2). Catalysed by GMP synthase (glutamine-hydrolysing): guaA (C3L23_05100). Alternatively: ATP + Xanthosine 5'-phosphate + L-Glutamine + H2O <=> AMP + Diphosphate + GMP + L-Glutamate (R01231, EC 6.3.5.2). Catalysed by GMP synthase (glutamine-hydrolysing): guaA.
(3) GMP <=> GDP. ATP + GMP <=> ADP + GDP (R00332, EC 2.7.4.8). Catalysed by guanylate kinase: C3L23_02400.
(4) GDP <=> GTP. ATP + GDP <=> ADP + GTP (R00330, EC 2.7.4.6). Catalysed by nucleoside-diphosphate kinase: C3L23_02250.

[Reaction sequence 3]
(1) UMP <=> UDP. ATP + UMP <=> ADP + UDP (R00158, EC 2.7.4.22). Catalysed by uridylate kinase: C3L23_02700.
(2) UDP <=> UTP. ATP + UDP <=> ADP + UTP (R00156, EC 2.7.4.6). Catalysed by nucleoside-diphosphate kinase: C3L23_02250.
(3) UTP => CTP. ATP + UTP + Ammonia <=> ADP + Orthophosphate + CTP (R00571, EC 6.3.4.2). Catalysed by CTP synthase: C3L23_01295. Alternatively: ATP + UTP + L-Glutamine + H2O <=> ADP + Orthophosphate + CTP + L-Glutamate (R00573, EC 6.3.4.2). Catalysed by CTP synthase: C3L23_01295.
(4) CTP <=> CDP. ATP + CDP <=> ADP + CTP (R00570, EC 2.7.4.6). Catalysed by nucleoside-diphosphate kinase: C3L23_02250.

[Reaction sequence 4]
(1) IMP => N6-(1,2-Dicarboxyethyl)-AMP. GTP + IMP + L-Aspartate <=> GDP + Orthophosphate + N6-(1,2-Dicarboxyethyl)-AMP (R01135, EC 6.3.4.4). Catalysed by adenylosuccinate synthase: C3L23_08685.
(2) N6-(1,2-Dicarboxyethyl)-AMP => AMP. N6-(1,2-Dicarboxyethyl)-AMP <=> Fumarate + AMP (R01083, EC 4.3.2.2). Catalysed by adenylosuccinate lyase: C3L23_09240.
(3) AMP <=> ADP. ATP + AMP <=> 2 ADP (R00127, EC 2.7.4.3). Catalysed by adenylate kinase: C3L23_05340.
(4) ADP <=> ATP. ATP + NDP <=> ADP + Nucleoside triphosphate (R00331, EC 2.7.4.6). Catalysed by nucleoside-diphosphate kinase: C3L23_02250.

[Reaction sequence 5 (genes listed for only part of it)]
(1) UDP <=> dUDP. Reaction R02018 (C3L23_02040, C3L23_02050), as in step 7 of reaction sequence 1.
(2) dUDP <=> dUTP. Reaction R02331 (C3L23_02250), as in step 8 of reaction sequence 1.
(3) dUTP => dUMP. dUTP + H2O <=> dUMP + Diphosphate (R02100, EC 3.6.1.23). Catalysed by dUTP diphosphatase: C3L23_01830.
(4) dUMP => dTMP. Reaction R02101 or R06613. No gene is listed for this step.
(5) dTMP => dTDP. ATP + dTMP <=> ADP + dTDP (R02094, EC 2.7.4.9). Catalysed by dTMP kinase: C3L23_04270.
(6) dTDP <=> dTTP. ATP + dTDP <=> ADP + dTTP (R02093, EC 2.7.4.6). Catalysed by nucleoside-diphosphate kinase: C3L23_02250.

[Reaction sequence 6 (genes listed for only part of it)]
(1) GMP => Guanosine. GMP + H2O <=> Guanosine + Orthophosphate (R01227, EC 3.1.3.5). Catalysed by 5'/3'-nucleotidase: C3L23_04520.
(2) Guanosine <=> Guanine. Reaction R02147. No gene is listed for this step.
(3) Guanine => Xanthine. Guanine + H2O <=> Xanthine + Ammonia (R01676, EC 3.5.4.3). Catalysed by guanine deaminase: C3L23_04060.
(4) Xanthine => Urate. Reaction R02103 or R02107. No gene is listed for this step.

[Further reactions]
- IMP => Inosine. IMP + H2O <=> Inosine + Orthophosphate (R01126, EC 3.1.3.5). Catalysed by 5'/3'-nucleotidase: C3L23_04520.
- AMP => Adenosine. AMP + H2O <=> Adenosine + Orthophosphate (R00183, EC 3.1.3.5). Catalysed by 5'/3'-nucleotidase: C3L23_04520.
- Adenine <=> AMP. AMP + Diphosphate <=> Adenine + 5-Phospho-alpha-D-ribose 1-diphosphate (R00190, EC 2.4.2.7). Catalysed by adenine phosphoribosyltransferase: C3L23_04720.
- Adenine => Hypoxanthine. Adenine + H2O <=> Hypoxanthine + Ammonia (R01244, EC 3.5.4.2). Catalysed by adenine deaminase: ade (C3L23_04830).
- dGMP => Deoxyguanosine. dGMP + H2O <=> Deoxyguanosine + Orthophosphate (R01968, EC 3.1.3.5). Catalysed by 5'/3'-nucleotidase: C3L23_04520.
- Guanine => GMP. GMP + Diphosphate <=> Guanine + 5-Phospho-alpha-D-ribose 1-diphosphate (R01229, EC 2.4.2.22). Catalysed by xanthine phosphoribosyltransferase: C3L23_02790.
- dGMP <=> dGDP. ATP + dGMP <=> ADP + dGDP (R02090, EC 2.7.4.8). Catalysed by guanylate kinase: C3L23_02400.
- UMP => Uridine. UMP + H2O <=> Uridine + Orthophosphate (R00963, EC 3.1.3.5). Catalysed by 5'/3'-nucleotidase: C3L23_04520.
- CMP => Cytidine. CMP + H2O <=> Cytidine + Orthophosphate (R00511, EC 3.1.3.5). Catalysed by 5'/3'-nucleotidase: C3L23_04520.
- dUMP => dUDP. ATP + dUMP <=> ADP + dUDP (R02098, EC 2.7.4.9). Catalysed by dTMP kinase: C3L23_04270.
- dUMP => Deoxyuridine. dUMP + H2O <=> Deoxyuridine + Orthophosphate (R02102, EC 3.1.3.5). Catalysed by 5'/3'-nucleotidase: C3L23_04520.
- dCMP => Deoxycytidine. dCMP + H2O <=> Deoxycytidine + Orthophosphate (R01664, EC 3.1.3.5). Catalysed by 5'/3'-nucleotidase: C3L23_04520.
- dCTP => dUTP. dCTP + H2O <=> dUTP + Ammonia (R02325, EC 3.5.4.13). Catalysed by dCTP deaminase: C3L23_00290.
- dTMP => Thymidine. dTMP + H2O <=> Thymidine + Orthophosphate (R01569, EC 3.1.3.5). Catalysed by 5'/3'-nucleotidase: C3L23_04520.
- dTTP => dTMP. dTTP + H2O <=> dTMP + Diphosphate (R11323, EC 3.6.1.-). Catalysed by nucleoside triphosphate pyrophosphatase: C3L23_00650.
- Xanthine => Xanthosine 5'-phosphate. Xanthosine 5'-phosphate + Diphosphate <=> Xanthine + 5-Phospho-alpha-D-ribose 1-diphosphate (R02142, EC 2.4.2.22). Catalysed by xanthine phosphoribosyltransferase: C3L23_02790.
- Xanthosine 5'-phosphate => Xanthosine. Xanthosine 5'-phosphate + H2O <=> Xanthosine + Orthophosphate (R02719, EC 3.1.3.5). Catalysed by 5'/3'-nucleotidase: C3L23_04520.
- ATP => dATP. ATP + Formate <=> dATP + CO2 + H2O (R11634, EC 1.1.98.6). Catalysed by ribonucleoside-triphosphate reductase (formate): C3L23_09350.
- GTP => dGTP. GTP + Formate <=> dGTP + CO2 + H2O (R11633, EC 1.1.98.6). Catalysed by ribonucleoside-triphosphate reductase (formate): C3L23_09350.
- UTP => UMP. UTP + H2O <=> UMP + Diphosphate (R00662, EC 3.6.1.-). Catalysed by nucleoside triphosphate pyrophosphatase: C3L23_00650.
- UTP => dUTP. UTP + Formate <=> dUTP + CO2 + H2O (R11635, EC 1.1.98.6). Catalysed by ribonucleoside-triphosphate reductase (formate): C3L23_09350.
- CTP => CMP. CTP + H2O <=> CMP + Diphosphate (R00515, EC 3.6.1.-). Catalysed by nucleoside triphosphate pyrophosphatase: C3L23_00650.
- CTP => dCTP. CTP + Formate <=> dCTP + CO2 + H2O (R11636, EC 1.1.98.6). Catalysed by ribonucleoside-triphosphate reductase (formate): C3L23_09350.
- XTP => Xanthosine 5'-phosphate. XTP + H2O <=> Xanthosine 5'-phosphate + Diphosphate (R02720, EC 3.6.1.66). Catalysed by XTP/dITP diphosphohydrolase: rdgB (C3L23_07510).
- dIDP <=> dITP. ATP + dIDP <=> ADP + dITP (R03530, EC 2.7.4.6). Catalysed by nucleoside-diphosphate kinase: C3L23_02250.
- dITP => 2'-Deoxyinosine 5'-phosphate. dITP + H2O <=> 2'-Deoxyinosine 5'-phosphate + Diphosphate (R03531, EC 3.6.1.66). Catalysed by XTP/dITP diphosphohydrolase: rdgB.
- 2'-Deoxyinosine 5'-phosphate => Deoxyinosine. 2'-Deoxyinosine 5'-phosphate + H2O <=> Deoxyinosine + Orthophosphate (R12958, EC 3.1.3.5). Catalysed by 5'/3'-nucleotidase: C3L23_04520.
- IDP <=> ITP. ATP + IDP <=> ADP + ITP (R00722, EC 2.7.4.6). Catalysed by nucleoside-diphosphate kinase: C3L23_02250.
- dAMP <=> dADP. ATP + dAMP <=> ADP + dADP (R01547, EC 2.7.4.3). Catalysed by adenylate kinase: C3L23_05340.
- dAMP => Deoxyadenosine. dAMP + H2O <=> Deoxyadenosine + Orthophosphate (R02088, EC 3.1.3.5). Catalysed by 5'/3'-nucleotidase: C3L23_04520.

Name of this pathway: Nucleotide metabolism - Nautilia sp. PV-1
KEGG pathway nap01232
Class: Pathway map

[Modules complete in this genome]
- Adenine ribonucleotide biosynthesis, IMP => ADP,ATP (M00049)
- Guanine ribonucleotide biosynthesis, IMP => GDP,GTP (M00050)
- Pyrimidine ribonucleotide biosynthesis, UMP => UDP/UTP,CDP/CTP (M00052)
- Deoxyribonucleotide biosynthesis, ADP/GDP/CDP/UDP => dATP/dGTP/dCTP/dUTP (M00053)
